One subsystem of Results_151012_ethanol_0.25_iMM904_NADcorrected_1127_FTHFLm (tlawrence3/Tasmanian-Devil), a genome-scale metabolic model of Saccharomyces cerevisiae S288C: 8 reactions and 10 genes.
The model file names no subsystems; reactions are grouped by the subsystem or pathway that their identifiers have in BiGG, VMH, KEGG or MetaCyc, so a group may be only a fragment of its pathway.

- 5 O 1 Carboxyvinyl 3 phosphoshikimate -> chorismate + Phosphate in the cytosol. Chorismate synthase (EC 4.2.3.5), encoded by ARO2 [YGL148W].
- D Erythrose 4 phosphate + H2O + Phosphoenolpyruvate -> 2 Dehydro 3 deoxy D arabino heptonate 7 phosphate + Phosphate in the cytosol. 3-deoxy-D-arabino-heptulosonate 7-phosphate synthetase (EC 2.5.1.54), encoded by ARO4 [YBR249C] or ARO3 [YDR035W].
- 2 Dehydro 3 deoxy D arabino heptonate 7 phosphate -> 3_Dehydroquinate + Phosphate in the cytosol. 3-dehydroquinate synthase (EC 4.2.3.4), encoded by ARO1 [YDR127W].
- 3_Dehydroquinate -> 3_Dehydroshikimate + H2O in the cytosol. 3-dehydroquinate dehydratase, irreversible (EC 4.2.1.10), encoded by ARO1 [YDR127W].
- D Erythrose 4 phosphate + H2O + Phosphoenolpyruvate -> 2 Dehydro 3 deoxy D arabino heptonate 7 phosphate + Phosphate in the mitochondrion. 2 deoxy D arabino heptulosonate 7 phosphate synthetase  mitochondrial (EC 2.5.1.54), encoded by ARO3 [YDR035W].
- H + Indolepyruvate <-> CO2 + Indole 3 acetaldehyde in the cytosol. Indole 3 pyruvate decarboxylase (EC 4.1.1.43, 4.1.1.74), encoded by PDC5 [YLR134W] or PDC1 [YLR044C] or PDC6 [YGR087C] or ARO10 [YDR380W].
- 2_Oxoglutarate + L_Phenylalanine <-> L_Glutamate + Phenylpyruvate in the cytosol. Phenylalanine transaminase (EC 2.6.1.1, 2.6.1.5, 2.6.1.57), encoded by ARO9 [YHR137W] or ARO8 [YGL202W].
- ATP + Shikimate -> ADP + H + Shikimate 5 phosphate in the cytosol. Shikimate kinase (EC 2.7.1.71), encoded by ARO1 [YDR127W].

Genes: ARO2, ARO4, ARO3, ARO1, PDC5, PDC1, PDC6, ARO10, ARO9, ARO8

Subsystem: Tyrosine, Tryptophan, and Phenylalanine Metabolism